One subsystem of Recon4_BRCA (SysBioChalmers/EnzymeConstrained_humanModels), a genome-scale metabolic model of Homo sapiens: 41 reactions and 53 genes.

- oxalosuccinate => AKG + CO2 in the cytosol. HMR_4111 (EC 1.1.1.42), encoded by IDH1 or IDH2.
- oxalosuccinate => AKG + CO2 in the mitochondria. HMR_4112 (EC 1.1.1.42), encoded by IDH1 or IDH2.
- AKG + thiamin-PP => 3-carboxy-1-hydroxypropyl-ThPP + CO2 in the mitochondria. HMR_4209 (EC 1.2.4.2), encoded by OGDH or DHTKD1 or OGDHL.
- 3-carboxy-1-hydroxypropyl-ThPP + lipoamide => S-succinyldihydrolipoamide + thiamin-PP in the mitochondria. HMR_6413 (EC 1.2.4.2), encoded by OGDH or DHTKD1 or OGDHL.
- CoA + S-succinyldihydrolipoamide <=> dihydrolipoamide + succinyl-CoA in the mitochondria. HMR_6414 (EC 2.3.1.61), encoded by DLST.
- acetoacetate + succinyl-CoA => acetoacetyl-CoA + succinate in the mitochondria. HMR_3787 (EC 2.8.3.5), encoded by OXCT1 or OXCT2.
- CoA + GTP + succinate <=> GDP + Pi + succinyl-CoA in the mitochondria. HMR_4147 (EC 6.2.1.4), encoded by KANK1 or SUCLA2 or SUCLG1 or SUCLG2.
- ADP + Pi + succinyl-CoA <=> ATP + CoA + succinate in the mitochondria. HMR_4152 (EC 6.2.1.5), encoded by SUCLA2 or SUCLG1 or SUCLG2.
- fumarate + ubiquinol <=> succinate + ubiquinone in the mitochondria. HMR_4652 (EC 1.3.5.1), encoded by SDHA or SDHB or SDHC or SDHD.
- FADH2 + fumarate <=> FAD + succinate in the mitochondria. HMR_8743 (EC 1.3.5.1), encoded by SDHA or SDHB or SDHC or SDHD.
- AKG + CoA + NAD+ => CO2 + H+ + NADH + succinyl-CoA in the mitochondria. HMR_5297 (EC 1.2.4.2), encoded by DLD or OGDH or PDHX or DLST or DHTKD1 or OGDHL.
- AKG + lipoamide => CO2 + S-succinyldihydrolipoamide in the mitochondria. HMR_6411 (EC 1.2.4.2), encoded by OGDH or DHTKD1 or OGDHL.
- oxalosuccinate => AKG + CO2 in the peroxisome. HMR_4113 (EC 1.1.1.42), encoded by IDH1 or IDH2.
- ATP + citrate + CoA => acetyl-CoA + ADP + OAA + Pi in the cytosol. HMR_4149 (EC 2.3.3.8), encoded by ACLY.
- H+ + NADH + OAA <=> malate + NAD+ in the cytosol. HMR_4139 (EC 1.1.1.37), encoded by MDH1 or MDH1B.
- fumarate + H2O <=> malate in the cytosol. HMR_4408 (EC 4.2.1.2), encoded by FH.
- fumarate + H2O <=> malate in the mitochondria. HMR_4410 (EC 4.2.1.2), encoded by FH.
- H+ + NADH + OAA <=> malate + NAD+ in the mitochondria. HMR_4141 (EC 1.1.1.37), encoded by MDH2.
- citrate <=> isocitrate in the cytosol. HMR_4454 (EC 4.2.1.3), encoded by ACO1 or IREB2.
- isocitrate + NADP+ => AKG + CO2 + H+ + NADPH in the cytosol. HMR_0710 (EC 1.1.1.42), encoded by IDH1 or IDH2.
- H+ + NADPH + oxalosuccinate <=> isocitrate + NADP+ in the cytosol. HMR_4585 (EC 1.1.1.42), encoded by IDH1 or IDH2.
- cis-aconitate + H2O <=> citrate in the mitochondria. HMR_4458 (EC 4.2.1.3), encoded by ACO2 or ACO1.
- citrate + CoA <=> acetyl-CoA + H2O + OAA in the mitochondria. HMR_4145 (EC 2.3.3.1, 2.3.3.3), encoded by CS.
- citrate <=> isocitrate in the mitochondria. HMR_4456 (EC 4.2.1.3), encoded by ACO2 or ACO1.
- isocitrate + NAD+ => AKG + CO2 + H+ + NADH in the mitochondria. HMR_3957 (EC 1.1.1.41), encoded by IDH3G or IDH3B or IDH3A.
- isocitrate + NADP+ => AKG + CO2 + H+ + NADPH in the mitochondria. HMR_3958 (EC 1.1.1.42), encoded by IDH1 or IDH2.
- H+ + NADPH + oxalosuccinate <=> isocitrate + NADP+ in the mitochondria. HMR_4586 (EC 1.1.1.42), encoded by IDH1 or IDH2.
- H+ + NADH + oxalosuccinate <=> isocitrate + NAD+ in the mitochondria. HMR_4588 (EC 1.1.1.42), encoded by IDH1 or IDH2.
- cis-aconitate + H2O <=> isocitrate in the mitochondria. HMR_4589 (EC 4.2.1.3), encoded by ACO2 or ACO1.
- citrate => acetate + OAA in the mitochondria. HMR_5294 (EC 4.1.-.-), encoded by CLYBL.
- H+ + hydroxypyruvate + NADPH => glycerate + NADP+ in the cytosol. HMR_4465 (EC 1.1.1.79, 1.1.1.81), encoded by GRHPR.
- H+ + NADPH + oxalosuccinate <=> isocitrate + NADP+ in the peroxisome. HMR_4587 (EC 1.1.1.42), encoded by IDH1 or IDH2.
- glycolate + O2 => glyoxalate + H2O2 in the peroxisome. HMR_7706 (EC 1.1.3.15), encoded by HAO1 or HAO2.
- glyoxalate + H2O + O2 => H2O2 + oxalate in the peroxisome. HMR_7704 (EC 1.1.3.15), encoded by HAO1 or HAO2.
- ATP + D-xylulose => ADP + D-xylulose-1-phosphate in the cytosol. HMR_8772 (EC 2.7.1.3), encoded by KHK.
- D-xylulose-1-phosphate <=> DHAP + glycolaldehyde in the cytosol. HMR_8773 (EC 4.1.2.13), encoded by ALDOC or ALDOB or ALDOA.
- glycolaldehyde + H2O + NAD+ => glycolate + H+ + NADH in the cytosol. HMR_8775 (EC 1.2.1.4, 1.2.1.5), encoded by ALDH3B1 or ALDH3A2 or ALDH3A1 or ALDH3B2 or ALDH9A1 or ALDH7A1 or ALDH1A3.
- hydroxypyruvate => CO2 + glycolaldehyde in the mitochondria. HMR_8777, no gene assigned.
- glycolaldehyde + H2O + NAD+ => glycolate + H+ + NADH in the mitochondria. HMR_8778 (EC 1.2.1.3), encoded by ALDH3A2 or ALDH2 or ALDH1B1 or ALDH9A1 or ALDH7A1.
- glyoxalate + H2O + NAD+ => H+ + NADH + oxalate in the cytosol. HMR_8780 (EC 1.1.1.27), encoded by LDHB or UEVLD or LDHC or LDHAL6A or LDHD or LDHAL6B.
- H+ + hydroxypyruvate + NADH => glycerate + NAD+ in the cytosol. HMR_8782 (EC 1.1.1.79, 1.1.1.81), encoded by GRHPR.

Subsystem: Tricarboxylic acid cycle and glyoxylate/dicarboxylate metabolism